One subsystem of MGYG000316747.gff (ParkinsonLab/ChickenGIT_modeling), a genome-scale metabolic model of an organism or community that the file does not name: 22 reactions and 4 genes.

- NAD + Ethanol <=> H+ + NADH + Acetaldehyde in the cytosol. Ethanol:NAD+ oxidoreductase (EC 1.1.1.1), encoded by MGYG000316747_2_103519_106179.
- H2O + NAD + Acetaldehyde => 2 H+ + NADH + Acetate in the cytosol. Acetaldehyde:NAD+ oxidoreductase (EC 1.2.1.3, 1.1.1.70), encoded by MGYG000316747_2_103519_106179.
- 2 H+ + NADH + beta-Alanine <=> H2O + NAD + 3-Aminopropanal in the cytosol. 3-aminopropanal:NAD+ oxidoreductase (EC 1.2.1.3, 1.1.1.70), encoded by MGYG000316747_2_103519_106179.
- NAD + Glycerol <=> H+ + NADH + D-Glyceraldehyde in the cytosol. Glycerol:NAD+ oxidoreductase (EC 1.1.1.1), encoded by MGYG000316747_28_17714_16878 or MGYG000316747_2_103519_106179 or MGYG000316747_3_54326_53493.
- NAD + Retinol <=> H+ + NADH + Retinal in the cytosol. Retinol:NAD+ oxidoreductase (EC 1.1.1.1), encoded by MGYG000316747_2_103519_106179.
- H+ + NADH + Propanal <=> NAD + Optal in the cytosol. Propane-1,3-diol:NAD+ 1-oxidoreductase (EC 1.1.1.1), encoded by MGYG000316747_2_103519_106179 or MGYG000316747_6_27272_26133.
- NAD + 2-phenylethanol <=> H+ + NADH + alpha-Tolualdehyde in the cytosol. Phenylethylalcohol:NAD+ oxidoreductase (EC 1.1.1.1), encoded by MGYG000316747_2_103519_106179.
- H2O + NAD + Protocatechuatealdehyde <=> 2 H+ + NADH + Homoprotocatechuate in the cytosol. 3,4-Dihydroxyphenylacetaldehyde:NAD+ oxidoreductase (EC 1.2.1.3, 1.1.1.70), encoded by MGYG000316747_2_103519_106179.
- NAD + Tyrosol <=> H+ + NADH + 4-Hydroxyphenylacetaldehyde in the cytosol. 4-Hydroxyphenylethanol:NAD+ oxidoreductase (EC 1.1.1.1), encoded by MGYG000316747_2_103519_106179.
- NAD + 5beta-Cholestane-3alpha,7alpha,26-triol <=> H+ + NADH + 3alpha,7alpha-Dihydroxy-5beta-cholestan-26-al in the cytosol. rxn03282 (EC 1.1.1.1), encoded by MGYG000316747_2_103519_106179.
- NAD + 3,4-Dihydroxyphenylethyleneglycol <=> H+ + NADH + 3,4-Dihydroxymandelaldehyde in the cytosol. 3,4-Dihydroxyphenylethyleneglycol:NAD+ oxidoreductase (EC 1.1.1.1), encoded by MGYG000316747_2_103519_106179.
- H2O + NAD + 3,4-Dihydroxymandelaldehyde <=> 2 H+ + NADH + Dihydroxymandelic acid in the cytosol. 3,4-Dihydroxymandelaldehyde:NAD+ oxidoreductase (EC 1.2.1.3, 1.1.1.70), encoded by MGYG000316747_2_103519_106179.
- H2O + NAD + 3-Methoxy-4-hydroxyphenylglycolaldehyde <=> 2 H+ + NADH + Vanillylmandelic acid in the cytosol. 3-Methoxy-4-hydroxyphenylglycolaldehyde:NAD+ oxidoreductase (EC 1.2.1.3, 1.1.1.70), encoded by MGYG000316747_2_103519_106179.
- NAD + Isoamyl alcohol <=> H+ + NADH + 3-Methylbutanal in the cytosol. 3-Methylbutanol:NAD(P) oxidoreductase (EC 1.1.1.1), encoded by MGYG000316747_2_103519_106179.
- NAD + 1-Naphthalenemethanol <=> H+ + NADH + 1-Naphthaldehyde in the cytosol. 1-hydroxymethylnaphthalene:NAD+ oxidoreductase (EC 1.1.1.1), encoded by MGYG000316747_2_103519_106179.
- NAD + (2-Naphthyl)methanol <=> H+ + NADH + 2-Naphthaldehyde in the cytosol. (2-naphthyl)methanol:NAD+ oxidoreductase (EC 1.1.1.1), encoded by MGYG000316747_2_103519_106179.
- H+ + NADH + Chloral hydrate => H2O + NAD + Trichloroethanol in the cytosol. Trichloroethanol:NAD+ oxidoreductase (EC 1.1.1.1), encoded by MGYG000316747_2_103519_106179.
- H+ + NADH + Aldophosphamide <=> NAD + Alcophosphamide in the cytosol. alcophosphamide:NAD+ oxidoreductase (EC 1.1.1.1), encoded by MGYG000316747_2_103519_106179.
- NAD + 2-Phenyl-1,3-propanediol monocarbamate <=> H+ + NADH + 3-Carbamoyl-2-phenylpropionaldehyde in the cytosol. 2-phenyl-1,3-propanediol monocarbamate:NAD+ oxidoreductase (EC 1.1.1.1), encoded by MGYG000316747_2_103519_106179.
- NAD + 4-Hydroxy-5-phenyltetrahydro-1,3-oxazin-2-one <=> H+ + NADH + 5-Phenyl-1,3-oxazinane-2,4-dione in the cytosol. 4-hydroxy-5-phenyltetrahydro-1,3-oxazin-2-one:NAD+ oxidoreductase (EC 1.1.1.1), encoded by MGYG000316747_2_103519_106179.
- NAD + trans-3-Chloro-2-propene-1-ol <=> H+ + NADH + 3-Chloroallyl aldehyde in the cytosol. trans-3-Chloro-2-propene-1-ol:NAD+ oxidoreductase (EC 1.1.1.1), encoded by MGYG000316747_2_103519_106179.
- NAD + cis-3-Chloro-2-propene-1-ol <=> H+ + NADH + cis-3-Chloroallyl aldehyde in the cytosol. cis-3-Chloro-2-propene-1-ol:NAD+ oxidoreductase (EC 1.1.1.1), encoded by MGYG000316747_2_103519_106179.

Genes: MGYG000316747_2_103519_106179, MGYG000316747_28_17714_16878, MGYG000316747_3_54326_53493, MGYG000316747_6_27272_26133

Subsystem: L-tryptophan degradation V (side chain pathway)